Reactions with no subsystem in an organism or community that the file does not name (part 26 of 106)
Subsystem of modelKMX_Amylase (edkerk/pcSecYeastSpecies), a genome-scale metabolic model of an organism or community that the file does not name. It holds 17128 reactions and 738 genes.

5400. KLMA 30545 M8 GLNG Golgi N linked glycosylation II sec MPOLI complex
   5 GDP-alpha-D-mannose[Golgi] + KLMA 30545 M8 GNG G1[Golgi] -> 5 GDP[Golgi] + KLMA 30545 M8 GNG G2[Golgi]  (Golgi)

5401. KLMA 30545 M8 GLNG Golgi N linked glycosylation III sec MPoLII complex
   39 GDP-alpha-D-mannose[Golgi] + KLMA 30545 M8 GNG G2[Golgi] -> 39 GDP[Golgi] + KLMA 30545 M8 GNG G3[Golgi]  (Golgi)

5402. KLMA 30545 M8 GLNG Golgi N linked glycosylation II sec Mnn1p Mnn2p Mnn5p complex
   5 GDP-alpha-D-mannose[Golgi] + KLMA 30545 M8 GNG G3[Golgi] -> 5 GDP[Golgi] + KLMA 30545 M8 GNG G4[Golgi]  (Golgi)

5403. KLMA_30545_M8_GNG_G4 Mature
   KLMA 30545 M8 GNG G4[Golgi] -> KLMA 30545 M8 GNG G4 mature[Golgi]  (Golgi)

5404. KLMA_30583_ERAD2B
   KLMA_30583_misf -> KLMA_30583_misf_G1  (endoplasmic reticulum)

5405. KLMA_30583_ER no real function3
   KLMA_30583_misf_G1 -> KLMA_30583_misf_G2  (endoplasmic reticulum)

5406. KLMA_30583_ER no real function4
   KLMA_30583_misf_G2 -> KLMA_30583_misf_G3  (endoplasmic reticulum)

5407. KLMA 30583 GPImisfoldII
   KLMA_30583_misf_G3 -> KLMA_30583_misf_G4  (endoplasmic reticulum)

5408. KLMA_30583_Survaliancecplx formation of misfoled protein_Yos9p_Hrd3p_Hrd1p_Usa1p_Der1p
   KLMA_30583_misf_G4 -> KLMA_30583_misf_G5  (endoplasmic reticulum)

5409. KLMA 30583 ERAD sec Dsk2p Rad23p Uba1p complex
   KLMA 30583 misf G6 -> KLMA 30583 misfolding  (cytoplasm)

5410. KLMA_30583_degradation_misfolding_c
   KLMA 30583 misfolding -> KLMA 30583 subunit  (cytoplasm)

5411. r_KLMA_30583_subunit_degradation
   780 ATP + 780 H2O + KLMA 30583 subunit -> 780 H+ + 780 ADP + 780 phosphate + 39 L-glycine + 49 L-serine + 29 L-glutamate + 17 L-glutamine + 28 L-aspartate + 52 L-alanine + 18 L-asparagine + 22 L-arginine + 28 L-threonine + 9 L-cysteine + 5 L-tryptophan + 17 L-methionine + 70 L-leucine + 47 L-valine + 53 L-isoleucine + 34 L-lysine + 24 L-proline + 9 L-histidine + 27 L-phenylalanine + 24 L-tyrosine  (cytoplasm)

5412. KLMA_30583_cycle_accumulation
   KLMA_30583_misf -> KLMA_30583_misf2  (endoplasmic reticulum)

5413. KLMA_30583 Mature
   KLMA_30583[Golgi] -> KLMA 30583 mature[Golgi]  (Golgi)

5414. KLMA_30595_ERAD2B
   KLMA_30595_misf -> KLMA_30595_misf_G1  (endoplasmic reticulum)

5415. KLMA_30595_ER no real function3
   KLMA_30595_misf_G1 -> KLMA_30595_misf_G2  (endoplasmic reticulum)

5416. KLMA_30595_ER no real function4
   KLMA_30595_misf_G2 -> KLMA_30595_misf_G3  (endoplasmic reticulum)

5417. KLMA 30595 GPImisfoldII
   KLMA_30595_misf_G3 -> KLMA_30595_misf_G4  (endoplasmic reticulum)

5418. KLMA_30595_Survaliancecplx formation of misfoled protein_Yos9p_Hrd3p_Hrd1p_Usa1p_Der1p
   KLMA_30595_misf_G4 -> KLMA_30595_misf_G5  (endoplasmic reticulum)

5419. KLMA 30595 ERAD sec Dsk2p Rad23p Uba1p complex
   KLMA 30595 misf G6 -> KLMA 30595 misfolding  (cytoplasm)

5420. KLMA_30595_degradation_misfolding_c
   KLMA 30595 misfolding -> KLMA 30595 subunit  (cytoplasm)

5421. r_KLMA_30595_subunit_degradation
   859 ATP + 859 H2O + KLMA 30595 subunit -> 859 H+ + 859 ADP + 859 phosphate + 29 L-glycine + 50 L-serine + 36 L-glutamate + 21 L-glutamine + 51 L-aspartate + 27 L-alanine + 36 L-asparagine + 27 L-arginine + 41 L-threonine + 14 L-cysteine + 8 L-tryptophan + 12 L-methionine + 78 L-leucine + 43 L-valine + 43 L-isoleucine + 46 L-lysine + 30 L-proline + 8 L-histidine + 37 L-phenylalanine + 25 L-tyrosine  (cytoplasm)

5422. KLMA_30595_cycle_accumulation
   KLMA_30595_misf -> KLMA_30595_misf2  (endoplasmic reticulum)

5423. KLMA_30595 Mature
   KLMA_30595[Golgi] -> KLMA 30595 mature[Golgi]  (Golgi)

5424. KLMA_30601_ERAD2B
   KLMA_30601_misf -> KLMA_30601_misf_G1  (endoplasmic reticulum)

5425. KLMA_30601_ER no real function3
   KLMA_30601_misf_G1 -> KLMA_30601_misf_G2  (endoplasmic reticulum)

5426. KLMA_30601_ER no real function4
   KLMA_30601_misf_G2 -> KLMA_30601_misf_G3  (endoplasmic reticulum)

5427. KLMA 30601 GPImisfoldII
   KLMA_30601_misf_G3 -> KLMA_30601_misf_G4  (endoplasmic reticulum)

5428. KLMA_30601_Survaliancecplx formation of misfoled protein_Yos9p_Hrd3p_Hrd1p_Usa1p_Der1p
   KLMA_30601_misf_G4 -> KLMA_30601_misf_G5  (endoplasmic reticulum)

5429. KLMA 30601 ERAD sec Dsk2p Rad23p Uba1p complex
   KLMA 30601 misf G6 -> KLMA 30601 misfolding  (cytoplasm)

5430. KLMA_30601_degradation_misfolding_c
   KLMA 30601 misfolding -> KLMA 30601 subunit  (cytoplasm)

5431. r_KLMA_30601_subunit_degradation
   718 ATP + 718 H2O + KLMA 30601 subunit -> 718 H+ + 718 ADP + 718 phosphate + 54 L-glycine + 50 L-serine + 24 L-glutamate + 12 L-glutamine + 18 L-aspartate + 49 L-alanine + 21 L-asparagine + 17 L-arginine + 33 L-threonine + 6 L-cysteine + 12 L-tryptophan + 9 L-methionine + 57 L-leucine + 28 L-valine + 44 L-isoleucine + 29 L-lysine + 19 L-proline + 5 L-histidine + 45 L-phenylalanine + 22 L-tyrosine  (cytoplasm)

5432. KLMA_30601_cycle_accumulation
   KLMA_30601_misf -> KLMA_30601_misf2  (endoplasmic reticulum)

5433. KLMA_30601 Mature
   KLMA_30601[Golgi] -> KLMA 30601 mature[Golgi]  (Golgi)

5434. KLMA_30607_ERAD2B
   KLMA_30607_misf -> KLMA_30607_misf_G1  (endoplasmic reticulum)

5435. KLMA_30607_ER no real function3
   KLMA_30607_misf_G1 -> KLMA_30607_misf_G2  (endoplasmic reticulum)

5436. KLMA_30607_ER no real function4
   KLMA_30607_misf_G2 -> KLMA_30607_misf_G3  (endoplasmic reticulum)

5437. KLMA 30607 GPImisfoldII
   KLMA_30607_misf_G3 -> KLMA_30607_misf_G4  (endoplasmic reticulum)

5438. KLMA_30607_Survaliancecplx formation of misfoled protein_Yos9p_Hrd3p_Hrd1p_Usa1p_Der1p
   KLMA_30607_misf_G4 -> KLMA_30607_misf_G5  (endoplasmic reticulum)

5439. KLMA 30607 ERAD sec Dsk2p Rad23p Uba1p complex
   KLMA 30607 misf G6 -> KLMA 30607 misfolding  (cytoplasm)

5440. KLMA_30607_degradation_misfolding_c
   KLMA 30607 misfolding -> KLMA 30607 subunit  (cytoplasm)

5441. r_KLMA_30607_subunit_degradation
   877 ATP + 877 H2O + KLMA 30607 subunit -> 877 H+ + 877 ADP + 877 phosphate + 50 L-glycine + 76 L-serine + 26 L-glutamate + 22 L-glutamine + 31 L-aspartate + 35 L-alanine + 30 L-asparagine + 31 L-arginine + 36 L-threonine + 5 L-cysteine + 15 L-tryptophan + 19 L-methionine + 67 L-leucine + 47 L-valine + 55 L-isoleucine + 31 L-lysine + 32 L-proline + 13 L-histidine + 32 L-phenylalanine + 23 L-tyrosine  (cytoplasm)

5442. KLMA_30607_cycle_accumulation
   KLMA_30607_misf -> KLMA_30607_misf2  (endoplasmic reticulum)

5443. KLMA_30607 Mature
   KLMA_30607[Golgi] -> KLMA 30607 mature[Golgi]  (Golgi)

5444. KLMA 30617 M9 ERAD2B
   KLMA_30617_M9_misf -> KLMA_30617_M9_misf_G1  (endoplasmic reticulum)

5445. KLMA 30617 M9 GPImisfoldII
   KLMA_30617_M9_misf_G3 -> KLMA_30617_M9_misf_G4  (endoplasmic reticulum)

5446. KLMA_30617_M9_Survaliancecplx formation of misfoled protein_Yos9p_Hrd3p_Hrd1p_Usa1p_Der1p
   KLMA_30617_M9_misf_G4 -> KLMA_30617_M9_misf_G5  (endoplasmic reticulum)

5447. KLMA_30617_degradation_misfolding_c
   KLMA 30617 misfolding -> KLMA 30617 subunit  (cytoplasm)

5448. r_KLMA_30617_subunit_degradation
   491 ATP + 491 H2O + KLMA 30617 subunit -> 491 H+ + 491 ADP + 491 phosphate + 33 L-glycine + 26 L-serine + 17 L-glutamate + 14 L-glutamine + 14 L-aspartate + 27 L-alanine + 22 L-asparagine + 9 L-arginine + 13 L-threonine + 8 L-cysteine + 9 L-tryptophan + 14 L-methionine + 41 L-leucine + 32 L-valine + 26 L-isoleucine + 26 L-lysine + 8 L-proline + 3 L-histidine + 16 L-phenylalanine + 21 L-tyrosine  (cytoplasm)

5449. KLMA 30617 M9 cycle accumulation
   KLMA_30617_M9_misf -> KLMA_30617_M9_misf2  (endoplasmic reticulum)

5450. KLMA 30617 M8 GLNG Golgi N linked glycosylation I sec Och1p complex
   2 GDP-alpha-D-mannose[Golgi] + KLMA 30617 M8[Golgi] -> 2 GDP[Golgi] + KLMA 30617 M8 GNG G1[Golgi]  (Golgi)

5451. KLMA 30617 M8 GLNG Golgi N linked glycosylation II sec MPOLI complex
   2 GDP-alpha-D-mannose[Golgi] + KLMA 30617 M8 GNG G1[Golgi] -> 2 GDP[Golgi] + KLMA 30617 M8 GNG G2[Golgi]  (Golgi)

5452. KLMA 30617 M8 GLNG Golgi N linked glycosylation III sec MPoLII complex
   15.6 GDP-alpha-D-mannose[Golgi] + KLMA 30617 M8 GNG G2[Golgi] -> 15.6 GDP[Golgi] + KLMA 30617 M8 GNG G3[Golgi]  (Golgi)

5453. KLMA 30617 M8 GLNG Golgi N linked glycosylation II sec Mnn1p Mnn2p Mnn5p complex
   2 GDP-alpha-D-mannose[Golgi] + KLMA 30617 M8 GNG G3[Golgi] -> 2 GDP[Golgi] + KLMA 30617 M8 GNG G4[Golgi]  (Golgi)

5454. KLMA_30617_M8_GNG_G4 Mature
   KLMA 30617 M8 GNG G4[Golgi] -> KLMA 30617 M8 GNG G4 mature[Golgi]  (Golgi)

5455. KLMA_30631 folding into m
   KLMA 30631 peptide -> KLMA 30631 folding  (mitochondrion)

5456. KLMA_30631 Misfolding
   KLMA 30631 folding -> KLMA 30631 misfolding  (mitochondrion)

5457. KLMA_30631 Misfolding
   KLMA 30631 misfolding -> KLMA 30631 subunit  (mitochondrion)

5458. KLMA_30640 folding into p
   KLMA 30640 peptide -> KLMA 30640 folding  (peroxisome)

5459. KLMA_30640 Misfolding
   KLMA 30640 folding -> KLMA 30640 misfolding  (peroxisome)

5460. KLMA_30640 Misfolding
   KLMA 30640 misfolding -> KLMA 30640 subunit  (peroxisome)

5461. KLMA_30654 folding into m
   KLMA 30654 peptide -> KLMA 30654 folding  (mitochondrion)

5462. KLMA_30654 Misfolding
   KLMA 30654 folding -> KLMA 30654 misfolding  (mitochondrion)

5463. KLMA_30654 Misfolding
   KLMA 30654 misfolding -> KLMA 30654 subunit  (mitochondrion)

5464. KLMA_30672 folding into v
   KLMA 30672 peptide -> KLMA 30672 folding  (vacuole)

5465. KLMA_30672 Misfolding
   KLMA 30672 folding -> KLMA 30672 misfolding  (vacuole)

5466. KLMA_30672 Misfolding
   KLMA 30672 misfolding -> KLMA 30672 subunit  (vacuole)

5467. KLMA_30679 folding into m
   KLMA 30679 peptide -> KLMA 30679 folding  (mitochondrion)

5468. KLMA_30679 Misfolding
   KLMA 30679 folding -> KLMA 30679 misfolding  (mitochondrion)

5469. KLMA_30679 Misfolding
   KLMA 30679 misfolding -> KLMA 30679 subunit  (mitochondrion)

5470. KLMA_30695 folding into m
   KLMA 30695 peptide -> KLMA 30695 folding  (mitochondrion)

5471. KLMA_30695 Misfolding
   KLMA 30695 folding -> KLMA 30695 misfolding  (mitochondrion)

5472. KLMA_30695 Misfolding
   KLMA 30695 misfolding -> KLMA 30695 subunit  (mitochondrion)

5473. KLMA_30722 folding into m
   KLMA 30722 peptide -> KLMA 30722 folding  (mitochondrion)

5474. KLMA_30722 Misfolding
   KLMA 30722 folding -> KLMA 30722 misfolding  (mitochondrion)

5475. KLMA_30722 Misfolding
   KLMA 30722 misfolding -> KLMA 30722 subunit  (mitochondrion)

5476. KLMA_30728_ERAD2B
   KLMA_30728_misf -> KLMA_30728_misf_G1  (endoplasmic reticulum)

5477. KLMA_30728_ER no real function3
   KLMA_30728_misf_G1 -> KLMA_30728_misf_G2  (endoplasmic reticulum)

5478. KLMA_30728_ER no real function4
   KLMA_30728_misf_G2 -> KLMA_30728_misf_G3  (endoplasmic reticulum)

5479. KLMA 30728 GPImisfoldII
   KLMA_30728_misf_G3 -> KLMA_30728_misf_G4  (endoplasmic reticulum)

5480. KLMA_30728_Survaliancecplx formation of misfoled protein_Yos9p_Hrd3p_Hrd1p_Usa1p_Der1p
   KLMA_30728_misf_G4 -> KLMA_30728_misf_G5  (endoplasmic reticulum)

5481. KLMA 30728 ERAD sec Dsk2p Rad23p Uba1p complex
   KLMA 30728 misf G6 -> KLMA 30728 misfolding  (cytoplasm)

5482. KLMA_30728_degradation_misfolding_c
   KLMA 30728 misfolding -> KLMA 30728 subunit  (cytoplasm)

5483. r_KLMA_30728_subunit_degradation
   735 ATP + 735 H2O + KLMA 30728 subunit -> 735 H+ + 735 ADP + 735 phosphate + 41 L-glycine + 49 L-serine + 32 L-glutamate + 13 L-glutamine + 14 L-aspartate + 48 L-alanine + 24 L-asparagine + 20 L-arginine + 29 L-threonine + 11 L-cysteine + 9 L-tryptophan + 23 L-methionine + 43 L-leucine + 45 L-valine + 34 L-isoleucine + 29 L-lysine + 23 L-proline + 10 L-histidine + 41 L-phenylalanine + 29 L-tyrosine  (cytoplasm)

5484. KLMA_30728_cycle_accumulation
   KLMA_30728_misf -> KLMA_30728_misf2  (endoplasmic reticulum)

5485. KLMA_30728 Mature
   KLMA_30728[Golgi] -> KLMA 30728 mature[Golgi]  (Golgi)

5486. KLMA 40003 GPI G6 OG M1 M9 ERAD2B
   KLMA_40003_GPI_G6_OG_M1_M9_misf -> KLMA_40003_GPI_G6_OG_M1_M9_misf_G1  (endoplasmic reticulum)

5487. KLMA_40003_GPI_G6_OG_M1_M9_Survaliancecplx formation of misfoled protein_Yos9p_Hrd3p_Hrd1p_Usa1p_Der1p
   KLMA_40003_GPI_G6_OG_M1_M9_misf_G4 -> KLMA_40003_GPI_G6_OG_M1_M9_misf_G5  (endoplasmic reticulum)

5488. KLMA_40003_degradation_misfolding_c
   KLMA 40003 misfolding -> KLMA 40003 subunit  (cytoplasm)

5489. r_KLMA_40003_subunit_degradation
   596 ATP + 596 H2O + KLMA 40003 subunit -> 596 H+ + 596 ADP + 596 phosphate + 21 L-glycine + 53 L-serine + 17 L-glutamate + 11 L-glutamine + 38 L-aspartate + 40 L-alanine + 37 L-asparagine + 9 L-arginine + 44 L-threonine + L-cysteine + 6 L-tryptophan + 7 L-methionine + 39 L-leucine + 25 L-valine + 24 L-isoleucine + 23 L-lysine + 18 L-proline + 9 L-histidine + 18 L-phenylalanine + 20 L-tyrosine  (cytoplasm)

5490. KLMA 40003 GPI G6 OG M1 M9 cycle accumulation
   KLMA_40003_GPI_G6_OG_M1_M9_misf -> KLMA_40003_GPI_G6_OG_M1_M9_misf2  (endoplasmic reticulum)

5491. KLMA 40003 GPI G6 OG M1 M8 GLNG Golgi N linked glycosylation I sec Och1p complex
   11 GDP-alpha-D-mannose[Golgi] + KLMA 40003 GPI G6 OG M1 M8[Golgi] -> 11 GDP[Golgi] + KLMA 40003 GPI G6 OG M1 M8 GNG G1[Golgi]  (Golgi)

5492. KLMA 40003 GPI G6 OG M1 M8 GLNG Golgi N linked glycosylation II sec MPOLI complex
   11 GDP-alpha-D-mannose[Golgi] + KLMA 40003 GPI G6 OG M1 M8 GNG G1[Golgi] -> 11 GDP[Golgi] + KLMA 40003 GPI G6 OG M1 M8 GNG G2[Golgi]  (Golgi)

5493. KLMA 40003 GPI G6 OG M1 M8 GLNG Golgi N linked glycosylation III sec MPoLII complex
   85.8 GDP-alpha-D-mannose[Golgi] + KLMA 40003 GPI G6 OG M1 M8 GNG G2[Golgi] -> 85.8 GDP[Golgi] + KLMA 40003 GPI G6 OG M1 M8 GNG G3[Golgi]  (Golgi)

5494. KLMA 40003 GPI G6 OG M1 M8 GLNG Golgi N linked glycosylation II sec Mnn1p Mnn2p Mnn5p complex
   11 GDP-alpha-D-mannose[Golgi] + KLMA 40003 GPI G6 OG M1 M8 GNG G3[Golgi] -> 11 GDP[Golgi] + KLMA 40003 GPI G6 OG M1 M8 GNG G4[Golgi]  (Golgi)

5495. KLMA 40003 GPI G6 OG M1 M8 GNG G4 GLOG Golgi O linked manosylation I sec Kre2p ktr1p ktr3p complex
   6 GDP-alpha-D-mannose[Golgi] + KLMA 40003 GPI G6 OG M1 M8 GNG G4[Golgi] -> 6 GDP[Golgi] + KLMA 40003 GPI G6 OG M1 M8 GNG G4 GOG G1[Golgi]  (Golgi)

5496. KLMA 40003 GPI G6 OG M1 M8 GNG G4 GLOG Golgi O linked manosylation II sec Mnn1p complex
   4 GDP-alpha-D-mannose[Golgi] + KLMA 40003 GPI G6 OG M1 M8 GNG G4 GOG G1[Golgi] -> 4 GDP[Golgi] + KLMA 40003 GPI G6 OG M1 M8 GNG G4 GOG G2[Golgi]  (Golgi)

5497. KLMA_40003_GPI_G6_OG_M1_M8_GNG_G4_GOG_G2 Mature
   KLMA 40003 GPI G6 OG M1 M8 GNG G4 GOG G2[Golgi] -> KLMA 40003 GPI G6 OG M1 M8 GNG G4 GOG G2 mature[Golgi]  (Golgi)

5498. KLMA_40006_ERAD2B
   KLMA_40006_misf -> KLMA_40006_misf_G1  (endoplasmic reticulum)

5499. KLMA_40006_ER no real function3
   KLMA_40006_misf_G1 -> KLMA_40006_misf_G2  (endoplasmic reticulum)

5500. KLMA_40006_ER no real function4
   KLMA_40006_misf_G2 -> KLMA_40006_misf_G3  (endoplasmic reticulum)

5501. KLMA 40006 GPImisfoldII
   KLMA_40006_misf_G3 -> KLMA_40006_misf_G4  (endoplasmic reticulum)

5502. KLMA_40006_Survaliancecplx formation of misfoled protein_Yos9p_Hrd3p_Hrd1p_Usa1p_Der1p
   KLMA_40006_misf_G4 -> KLMA_40006_misf_G5  (endoplasmic reticulum)

5503. KLMA 40006 ERAD sec Dsk2p Rad23p Uba1p complex
   KLMA 40006 misf G6 -> KLMA 40006 misfolding  (cytoplasm)

5504. KLMA_40006_degradation_misfolding_c
   KLMA 40006 misfolding -> KLMA 40006 subunit  (cytoplasm)

5505. r_KLMA_40006_subunit_degradation
   661 ATP + 661 H2O + KLMA 40006 subunit -> 661 H+ + 661 ADP + 661 phosphate + 39 L-glycine + 43 L-serine + 27 L-glutamate + 12 L-glutamine + 16 L-aspartate + 37 L-alanine + 24 L-asparagine + 20 L-arginine + 32 L-threonine + 9 L-cysteine + 6 L-tryptophan + 14 L-methionine + 54 L-leucine + 27 L-valine + 42 L-isoleucine + 29 L-lysine + 14 L-proline + 3 L-histidine + 32 L-phenylalanine + 30 L-tyrosine  (cytoplasm)

5506. KLMA_40006_cycle_accumulation
   KLMA_40006_misf -> KLMA_40006_misf2  (endoplasmic reticulum)

5507. KLMA_40006 Mature
   KLMA_40006[Golgi] -> KLMA 40006 mature[Golgi]  (Golgi)

5508. KLMA 40009 M9 ERAD2B
   KLMA_40009_M9_misf -> KLMA_40009_M9_misf_G1  (endoplasmic reticulum)

5509. KLMA 40009 M9 GPImisfoldII
   KLMA_40009_M9_misf_G3 -> KLMA_40009_M9_misf_G4  (endoplasmic reticulum)

5510. KLMA_40009_M9_Survaliancecplx formation of misfoled protein_Yos9p_Hrd3p_Hrd1p_Usa1p_Der1p
   KLMA_40009_M9_misf_G4 -> KLMA_40009_M9_misf_G5  (endoplasmic reticulum)

5511. KLMA_40009_degradation_misfolding_c
   KLMA 40009 misfolding -> KLMA 40009 subunit  (cytoplasm)

5512. r_KLMA_40009_subunit_degradation
   871 ATP + 871 H2O + KLMA 40009 subunit -> 871 H+ + 871 ADP + 871 phosphate + 53 L-glycine + 65 L-serine + 25 L-glutamate + 9 L-glutamine + 22 L-aspartate + 63 L-alanine + 29 L-asparagine + 19 L-arginine + 38 L-threonine + 10 L-cysteine + 16 L-tryptophan + 15 L-methionine + 66 L-leucine + 58 L-valine + 56 L-isoleucine + 28 L-lysine + 18 L-proline + 9 L-histidine + 50 L-phenylalanine + 22 L-tyrosine  (cytoplasm)

5513. KLMA 40009 M9 cycle accumulation
   KLMA_40009_M9_misf -> KLMA_40009_M9_misf2  (endoplasmic reticulum)

5514. KLMA 40009 M8 GLNG Golgi N linked glycosylation I sec Och1p complex
   2 GDP-alpha-D-mannose[Golgi] + KLMA 40009 M8[Golgi] -> 2 GDP[Golgi] + KLMA 40009 M8 GNG G1[Golgi]  (Golgi)

5515. KLMA 40009 M8 GLNG Golgi N linked glycosylation II sec MPOLI complex
   2 GDP-alpha-D-mannose[Golgi] + KLMA 40009 M8 GNG G1[Golgi] -> 2 GDP[Golgi] + KLMA 40009 M8 GNG G2[Golgi]  (Golgi)

5516. KLMA 40009 M8 GLNG Golgi N linked glycosylation III sec MPoLII complex
   15.6 GDP-alpha-D-mannose[Golgi] + KLMA 40009 M8 GNG G2[Golgi] -> 15.6 GDP[Golgi] + KLMA 40009 M8 GNG G3[Golgi]  (Golgi)

5517. KLMA 40009 M8 GLNG Golgi N linked glycosylation II sec Mnn1p Mnn2p Mnn5p complex
   2 GDP-alpha-D-mannose[Golgi] + KLMA 40009 M8 GNG G3[Golgi] -> 2 GDP[Golgi] + KLMA 40009 M8 GNG G4[Golgi]  (Golgi)

5518. KLMA_40009_M8_GNG_G4 Mature
   KLMA 40009 M8 GNG G4[Golgi] -> KLMA 40009 M8 GNG G4 mature[Golgi]  (Golgi)

5519. KLMA 40019 M9 ERAD2B
   KLMA_40019_M9_misf -> KLMA_40019_M9_misf_G1  (endoplasmic reticulum)

5520. KLMA 40019 M9 GPImisfoldII
   KLMA_40019_M9_misf_G3 -> KLMA_40019_M9_misf_G4  (endoplasmic reticulum)

5521. KLMA_40019_M9_Survaliancecplx formation of misfoled protein_Yos9p_Hrd3p_Hrd1p_Usa1p_Der1p
   KLMA_40019_M9_misf_G4 -> KLMA_40019_M9_misf_G5  (endoplasmic reticulum)

5522. KLMA_40019_degradation_misfolding_c
   KLMA 40019 misfolding -> KLMA 40019 subunit  (cytoplasm)

5523. r_KLMA_40019_subunit_degradation
   702 ATP + 702 H2O + KLMA 40019 subunit -> 702 H+ + 702 ADP + 702 phosphate + 27 L-glycine + 44 L-serine + 24 L-glutamate + 18 L-glutamine + 17 L-aspartate + 38 L-alanine + 26 L-asparagine + 12 L-arginine + 35 L-threonine + 9 L-cysteine + 13 L-tryptophan + 10 L-methionine + 59 L-leucine + 43 L-valine + 51 L-isoleucine + 32 L-lysine + 19 L-proline + 6 L-histidine + 36 L-phenylalanine + 22 L-tyrosine  (cytoplasm)

5524. KLMA 40019 M9 cycle accumulation
   KLMA_40019_M9_misf -> KLMA_40019_M9_misf2  (endoplasmic reticulum)

5525. KLMA 40019 M8 GLNG Golgi N linked glycosylation I sec Och1p complex
   6 GDP-alpha-D-mannose[Golgi] + KLMA 40019 M8[Golgi] -> 6 GDP[Golgi] + KLMA 40019 M8 GNG G1[Golgi]  (Golgi)

5526. KLMA 40019 M8 GLNG Golgi N linked glycosylation II sec MPOLI complex
   6 GDP-alpha-D-mannose[Golgi] + KLMA 40019 M8 GNG G1[Golgi] -> 6 GDP[Golgi] + KLMA 40019 M8 GNG G2[Golgi]  (Golgi)

5527. KLMA 40019 M8 GLNG Golgi N linked glycosylation III sec MPoLII complex
   46.8 GDP-alpha-D-mannose[Golgi] + KLMA 40019 M8 GNG G2[Golgi] -> 46.8 GDP[Golgi] + KLMA 40019 M8 GNG G3[Golgi]  (Golgi)

5528. KLMA 40019 M8 GLNG Golgi N linked glycosylation II sec Mnn1p Mnn2p Mnn5p complex
   6 GDP-alpha-D-mannose[Golgi] + KLMA 40019 M8 GNG G3[Golgi] -> 6 GDP[Golgi] + KLMA 40019 M8 GNG G4[Golgi]  (Golgi)

5529. KLMA_40019_M8_GNG_G4 Mature
   KLMA 40019 M8 GNG G4[Golgi] -> KLMA 40019 M8 GNG G4 mature[Golgi]  (Golgi)

5530. KLMA_40047 folding into m
   KLMA 40047 peptide -> KLMA 40047 folding  (mitochondrion)

5531. KLMA_40047 Misfolding
   KLMA 40047 folding -> KLMA 40047 misfolding  (mitochondrion)

5532. KLMA_40047 Misfolding
   KLMA 40047 misfolding -> KLMA 40047 subunit  (mitochondrion)

5533. KLMA 40070 GPI G6 M9 ERAD2B
   KLMA_40070_GPI_G6_M9_misf -> KLMA_40070_GPI_G6_M9_misf_G1  (endoplasmic reticulum)

5534. KLMA_40070_GPI_G6_M9_Survaliancecplx formation of misfoled protein_Yos9p_Hrd3p_Hrd1p_Usa1p_Der1p
   KLMA_40070_GPI_G6_M9_misf_G4 -> KLMA_40070_GPI_G6_M9_misf_G5  (endoplasmic reticulum)

5535. KLMA_40070_degradation_misfolding_c
   KLMA 40070 misfolding -> KLMA 40070 subunit  (cytoplasm)

5536. r_KLMA_40070_subunit_degradation
   600 ATP + 600 H2O + KLMA 40070 subunit -> 600 H+ + 600 ADP + 600 phosphate + 29 L-glycine + 40 L-serine + 19 L-glutamate + 11 L-glutamine + 14 L-aspartate + 40 L-alanine + 13 L-asparagine + 7 L-arginine + 27 L-threonine + 7 L-cysteine + 5 L-tryptophan + 11 L-methionine + 58 L-leucine + 41 L-valine + 47 L-isoleucine + 22 L-lysine + 18 L-proline + 6 L-histidine + 29 L-phenylalanine + 19 L-tyrosine  (cytoplasm)

5537. KLMA 40070 GPI G6 M9 cycle accumulation
   KLMA_40070_GPI_G6_M9_misf -> KLMA_40070_GPI_G6_M9_misf2  (endoplasmic reticulum)

5538. KLMA 40070 GPI G6 M8 GLNG Golgi N linked glycosylation I sec Och1p complex
   4 GDP-alpha-D-mannose[Golgi] + KLMA 40070 GPI G6 M8[Golgi] -> 4 GDP[Golgi] + KLMA 40070 GPI G6 M8 GNG G1[Golgi]  (Golgi)

5539. KLMA 40070 GPI G6 M8 GLNG Golgi N linked glycosylation II sec MPOLI complex
   4 GDP-alpha-D-mannose[Golgi] + KLMA 40070 GPI G6 M8 GNG G1[Golgi] -> 4 GDP[Golgi] + KLMA 40070 GPI G6 M8 GNG G2[Golgi]  (Golgi)

5540. KLMA 40070 GPI G6 M8 GLNG Golgi N linked glycosylation III sec MPoLII complex
   31.2 GDP-alpha-D-mannose[Golgi] + KLMA 40070 GPI G6 M8 GNG G2[Golgi] -> 31.2 GDP[Golgi] + KLMA 40070 GPI G6 M8 GNG G3[Golgi]  (Golgi)

5541. KLMA 40070 GPI G6 M8 GLNG Golgi N linked glycosylation II sec Mnn1p Mnn2p Mnn5p complex
   4 GDP-alpha-D-mannose[Golgi] + KLMA 40070 GPI G6 M8 GNG G3[Golgi] -> 4 GDP[Golgi] + KLMA 40070 GPI G6 M8 GNG G4[Golgi]  (Golgi)

5542. KLMA_40070_GPI_G6_M8_GNG_G4 Mature
   KLMA 40070 GPI G6 M8 GNG G4[Golgi] -> KLMA 40070 GPI G6 M8 GNG G4 mature[Golgi]  (Golgi)

5543. KLMA_40083 folding into p
   KLMA 40083 peptide -> KLMA 40083 folding  (peroxisome)

5544. KLMA_40083 Misfolding
   KLMA 40083 folding -> KLMA 40083 misfolding  (peroxisome)

5545. KLMA_40083 Misfolding
   KLMA 40083 misfolding -> KLMA 40083 subunit  (peroxisome)

5546. KLMA 40084 M9 ERAD2B
   KLMA_40084_M9_misf -> KLMA_40084_M9_misf_G1  (endoplasmic reticulum)

5547. KLMA 40084 M9 GPImisfoldII
   KLMA_40084_M9_misf_G3 -> KLMA_40084_M9_misf_G4  (endoplasmic reticulum)

5548. KLMA_40084_M9_Survaliancecplx formation of misfoled protein_Yos9p_Hrd3p_Hrd1p_Usa1p_Der1p
   KLMA_40084_M9_misf_G4 -> KLMA_40084_M9_misf_G5  (endoplasmic reticulum)

5549. KLMA_40084_degradation_misfolding_c
   KLMA 40084 misfolding -> KLMA 40084 subunit  (cytoplasm)

5550. r_KLMA_40084_subunit_degradation
   712 ATP + 712 H2O + KLMA 40084 subunit -> 712 H+ + 712 ADP + 712 phosphate + 44 L-glycine + 65 L-serine + 10 L-glutamate + 20 L-glutamine + 18 L-aspartate + 26 L-alanine + 14 L-asparagine + 17 L-arginine + 39 L-threonine + 11 L-cysteine + 11 L-tryptophan + 14 L-methionine + 83 L-leucine + 42 L-valine + 40 L-isoleucine + 17 L-lysine + 19 L-proline + 11 L-histidine + 33 L-phenylalanine + 15 L-tyrosine  (cytoplasm)

5551. KLMA 40084 M9 cycle accumulation
   KLMA_40084_M9_misf -> KLMA_40084_M9_misf2  (endoplasmic reticulum)

5552. KLMA 40084 M8 GLNG Golgi N linked glycosylation I sec Och1p complex
   4 GDP-alpha-D-mannose[Golgi] + KLMA 40084 M8[Golgi] -> 4 GDP[Golgi] + KLMA 40084 M8 GNG G1[Golgi]  (Golgi)

5553. KLMA 40084 M8 GLNG Golgi N linked glycosylation II sec MPOLI complex
   4 GDP-alpha-D-mannose[Golgi] + KLMA 40084 M8 GNG G1[Golgi] -> 4 GDP[Golgi] + KLMA 40084 M8 GNG G2[Golgi]  (Golgi)

5554. KLMA 40084 M8 GLNG Golgi N linked glycosylation III sec MPoLII complex
   31.2 GDP-alpha-D-mannose[Golgi] + KLMA 40084 M8 GNG G2[Golgi] -> 31.2 GDP[Golgi] + KLMA 40084 M8 GNG G3[Golgi]  (Golgi)

5555. KLMA 40084 M8 GLNG Golgi N linked glycosylation II sec Mnn1p Mnn2p Mnn5p complex
   4 GDP-alpha-D-mannose[Golgi] + KLMA 40084 M8 GNG G3[Golgi] -> 4 GDP[Golgi] + KLMA 40084 M8 GNG G4[Golgi]  (Golgi)

5556. KLMA_40084_M8_GNG_G4 Mature
   KLMA 40084 M8 GNG G4[Golgi] -> KLMA 40084 M8 GNG G4 mature[Golgi]  (Golgi)

5557. KLMA 40087 OG M1 M9 ERAD2B
   KLMA_40087_OG_M1_M9_misf -> KLMA_40087_OG_M1_M9_misf_G1  (endoplasmic reticulum)

5558. KLMA 40087 OG M1 M9 GPImisfoldII
   KLMA_40087_OG_M1_M9_misf_G3 -> KLMA_40087_OG_M1_M9_misf_G4  (endoplasmic reticulum)

5559. KLMA_40087_OG_M1_M9_Survaliancecplx formation of misfoled protein_Yos9p_Hrd3p_Hrd1p_Usa1p_Der1p
   KLMA_40087_OG_M1_M9_misf_G4 -> KLMA_40087_OG_M1_M9_misf_G5  (endoplasmic reticulum)

5560. KLMA_40087_degradation_misfolding_c
   KLMA 40087 misfolding -> KLMA 40087 subunit  (cytoplasm)

5561. r_KLMA_40087_subunit_degradation
   777 ATP + 777 H2O + KLMA 40087 subunit -> 777 H+ + 777 ADP + 777 phosphate + 40 L-glycine + 47 L-serine + 18 L-glutamate + 24 L-glutamine + 20 L-aspartate + 59 L-alanine + 11 L-asparagine + 23 L-arginine + 37 L-threonine + 9 L-cysteine + 21 L-tryptophan + 13 L-methionine + 63 L-leucine + 53 L-valine + 41 L-isoleucine + 26 L-lysine + 23 L-proline + 8 L-histidine + 31 L-phenylalanine + 32 L-tyrosine  (cytoplasm)

5562. KLMA 40087 OG M1 M9 cycle accumulation
   KLMA_40087_OG_M1_M9_misf -> KLMA_40087_OG_M1_M9_misf2  (endoplasmic reticulum)

5563. KLMA 40087 OG M1 M8 GLNG Golgi N linked glycosylation I sec Och1p complex
   GDP-alpha-D-mannose[Golgi] + KLMA 40087 OG M1 M8[Golgi] -> GDP[Golgi] + KLMA 40087 OG M1 M8 GNG G1[Golgi]  (Golgi)

5564. KLMA 40087 OG M1 M8 GLNG Golgi N linked glycosylation II sec MPOLI complex
   GDP-alpha-D-mannose[Golgi] + KLMA 40087 OG M1 M8 GNG G1[Golgi] -> GDP[Golgi] + KLMA 40087 OG M1 M8 GNG G2[Golgi]  (Golgi)

5565. KLMA 40087 OG M1 M8 GLNG Golgi N linked glycosylation III sec MPoLII complex
   7.8 GDP-alpha-D-mannose[Golgi] + KLMA 40087 OG M1 M8 GNG G2[Golgi] -> 7.8 GDP[Golgi] + KLMA 40087 OG M1 M8 GNG G3[Golgi]  (Golgi)

5566. KLMA 40087 OG M1 M8 GLNG Golgi N linked glycosylation II sec Mnn1p Mnn2p Mnn5p complex
   GDP-alpha-D-mannose[Golgi] + KLMA 40087 OG M1 M8 GNG G3[Golgi] -> GDP[Golgi] + KLMA 40087 OG M1 M8 GNG G4[Golgi]  (Golgi)

5567. KLMA 40087 OG M1 M8 GNG G4 GLOG Golgi O linked manosylation I sec Kre2p ktr1p ktr3p complex
   3 GDP-alpha-D-mannose[Golgi] + KLMA 40087 OG M1 M8 GNG G4[Golgi] -> 3 GDP[Golgi] + KLMA 40087 OG M1 M8 GNG G4 GOG G1[Golgi]  (Golgi)

5568. KLMA 40087 OG M1 M8 GNG G4 GLOG Golgi O linked manosylation II sec Mnn1p complex
   2 GDP-alpha-D-mannose[Golgi] + KLMA 40087 OG M1 M8 GNG G4 GOG G1[Golgi] -> 2 GDP[Golgi] + KLMA 40087 OG M1 M8 GNG G4 GOG G2[Golgi]  (Golgi)

5569. KLMA_40087_OG_M1_M8_GNG_G4_GOG_G2 Mature
   KLMA 40087 OG M1 M8 GNG G4 GOG G2[Golgi] -> KLMA 40087 OG M1 M8 GNG G4 GOG G2 mature[Golgi]  (Golgi)

5570. KLMA_40096_ERAD2B
   KLMA_40096_misf -> KLMA_40096_misf_G1  (endoplasmic reticulum)

5571. KLMA_40096_ER no real function3
   KLMA_40096_misf_G1 -> KLMA_40096_misf_G2  (endoplasmic reticulum)

5572. KLMA_40096_ER no real function4
   KLMA_40096_misf_G2 -> KLMA_40096_misf_G3  (endoplasmic reticulum)

5573. KLMA 40096 GPImisfoldII
   KLMA_40096_misf_G3 -> KLMA_40096_misf_G4  (endoplasmic reticulum)

5574. KLMA_40096_Survaliancecplx formation of misfoled protein_Yos9p_Hrd3p_Hrd1p_Usa1p_Der1p
   KLMA_40096_misf_G4 -> KLMA_40096_misf_G5  (endoplasmic reticulum)

5575. KLMA 40096 ERAD sec Dsk2p Rad23p Uba1p complex
   KLMA 40096 misf G6 -> KLMA 40096 misfolding  (cytoplasm)

5576. KLMA_40096_degradation_misfolding_c
   KLMA 40096 misfolding -> KLMA 40096 subunit  (cytoplasm)

5577. r_KLMA_40096_subunit_degradation
   748 ATP + 748 H2O + KLMA 40096 subunit -> 748 H+ + 748 ADP + 748 phosphate + 45 L-glycine + 38 L-serine + 22 L-glutamate + 14 L-glutamine + 19 L-aspartate + 50 L-alanine + 22 L-asparagine + 20 L-arginine + 33 L-threonine + 7 L-cysteine + 8 L-tryptophan + 15 L-methionine + 53 L-leucine + 38 L-valine + 51 L-isoleucine + 17 L-lysine + 37 L-proline + 10 L-histidine + 48 L-phenylalanine + 30 L-tyrosine  (cytoplasm)

5578. KLMA_40096_cycle_accumulation
   KLMA_40096_misf -> KLMA_40096_misf2  (endoplasmic reticulum)

5579. KLMA_40096 Mature
   KLMA_40096[Golgi] -> KLMA 40096 mature[Golgi]  (Golgi)

5580. KLMA_40103_ERAD2B
   KLMA_40103_misf -> KLMA_40103_misf_G1  (endoplasmic reticulum)

5581. KLMA_40103_ER no real function3
   KLMA_40103_misf_G1 -> KLMA_40103_misf_G2  (endoplasmic reticulum)

5582. KLMA_40103_ER no real function4
   KLMA_40103_misf_G2 -> KLMA_40103_misf_G3  (endoplasmic reticulum)

5583. KLMA 40103 GPImisfoldII
   KLMA_40103_misf_G3 -> KLMA_40103_misf_G4  (endoplasmic reticulum)

5584. KLMA 40103 sec Cue1p Ubc6p Ubc7p Hrd1p Hrd3p Der1p complex
   KLMA_40103_misf_G4 -> KLMA_40103_misf_G5  (endoplasmic reticulum)

5585. KLMA_40103_ERADM2_sec_Cue1p_Ubc6p_Ubc7p_Doa10p_complex
   KLMA_40103_misf_G4 -> KLMA_40103_misf_G5  (endoplasmic reticulum)

5586. KLMA 40103 ERAD sec Dsk2p Rad23p Uba1p complex
   KLMA 40103 misf G6 -> KLMA 40103 misfolding  (cytoplasm)

5587. KLMA_40103_degradation_misfolding_c
   KLMA 40103 misfolding -> KLMA 40103 subunit  (cytoplasm)

5588. r_KLMA_40103_subunit_degradation
   1163 ATP + 1163 H2O + KLMA 40103 subunit -> 1163 H+ + 1163 ADP + 1163 phosphate + 48 L-glycine + 78 L-serine + 33 L-glutamate + 25 L-glutamine + 47 L-aspartate + 46 L-alanine + 52 L-asparagine + 30 L-arginine + 55 L-threonine + 15 L-cysteine + 23 L-tryptophan + 18 L-methionine + 79 L-leucine + 69 L-valine + 55 L-isoleucine + 56 L-lysine + 30 L-proline + 27 L-histidine + 63 L-phenylalanine + 47 L-tyrosine  (cytoplasm)

5589. KLMA_40103_cycle_accumulation
   KLMA_40103_misf -> KLMA_40103_misf2  (endoplasmic reticulum)

5590. KLMA_40103 Mature
   KLMA_40103[Golgi] -> KLMA 40103 mature[Golgi]  (Golgi)

5591. KLMA_40110 folding into m
   KLMA 40110 peptide -> KLMA 40110 folding  (mitochondrion)

5592. KLMA_40110 Misfolding
   KLMA 40110 folding -> KLMA 40110 misfolding  (mitochondrion)

5593. KLMA_40110 Misfolding
   KLMA 40110 misfolding -> KLMA 40110 subunit  (mitochondrion)

5594. KLMA_40111_ERAD2B
   KLMA_40111_misf -> KLMA_40111_misf_G1  (endoplasmic reticulum)

5595. KLMA_40111_ER no real function3
   KLMA_40111_misf_G1 -> KLMA_40111_misf_G2  (endoplasmic reticulum)

5596. KLMA_40111_ER no real function4
   KLMA_40111_misf_G2 -> KLMA_40111_misf_G3  (endoplasmic reticulum)

5597. KLMA 40111 GPImisfoldII
   KLMA_40111_misf_G3 -> KLMA_40111_misf_G4  (endoplasmic reticulum)

5598. KLMA_40111_Survaliancecplx formation of misfoled protein_Yos9p_Hrd3p_Hrd1p_Usa1p_Der1p
   KLMA_40111_misf_G4 -> KLMA_40111_misf_G5  (endoplasmic reticulum)

5599. KLMA 40111 ERAD sec Dsk2p Rad23p Uba1p complex
   KLMA 40111 misf G6 -> KLMA 40111 misfolding  (cytoplasm)

5600. KLMA_40111_degradation_misfolding_c
   KLMA 40111 misfolding -> KLMA 40111 subunit  (cytoplasm)

5601. r_KLMA_40111_subunit_degradation
   499 ATP + 499 H2O + KLMA 40111 subunit -> 499 H+ + 499 ADP + 499 phosphate + 14 L-glycine + 24 L-serine + 20 L-glutamate + 8 L-glutamine + 16 L-aspartate + 21 L-alanine + 17 L-asparagine + 11 L-arginine + 23 L-threonine + 2 L-cysteine + 8 L-tryptophan + 8 L-methionine + 39 L-leucine + 24 L-valine + 28 L-isoleucine + 27 L-lysine + 18 L-proline + 22 L-histidine + 29 L-phenylalanine + 26 L-tyrosine  (cytoplasm)

5602. KLMA_40111_cycle_accumulation
   KLMA_40111_misf -> KLMA_40111_misf2  (endoplasmic reticulum)

5603. KLMA_40111 Mature
   KLMA_40111[Golgi] -> KLMA 40111 mature[Golgi]  (Golgi)

5604. KLMA_40123_ERAD2B
   KLMA_40123_misf -> KLMA_40123_misf_G1  (endoplasmic reticulum)

5605. KLMA_40123_ER no real function3
   KLMA_40123_misf_G1 -> KLMA_40123_misf_G2  (endoplasmic reticulum)

5606. KLMA_40123_ER no real function4
   KLMA_40123_misf_G2 -> KLMA_40123_misf_G3  (endoplasmic reticulum)

5607. KLMA 40123 GPImisfoldII
   KLMA_40123_misf_G3 -> KLMA_40123_misf_G4  (endoplasmic reticulum)

5608. KLMA_40123_Survaliancecplx formation of misfoled protein_Yos9p_Hrd3p_Hrd1p_Usa1p_Der1p
   KLMA_40123_misf_G4 -> KLMA_40123_misf_G5  (endoplasmic reticulum)

5609. KLMA 40123 ERAD sec Dsk2p Rad23p Uba1p complex
   KLMA 40123 misf G6 -> KLMA 40123 misfolding  (cytoplasm)

5610. KLMA_40123_degradation_misfolding_c
   KLMA 40123 misfolding -> KLMA 40123 subunit  (cytoplasm)

5611. r_KLMA_40123_subunit_degradation
   806 ATP + 806 H2O + KLMA 40123 subunit -> 806 H+ + 806 ADP + 806 phosphate + 53 L-glycine + 43 L-serine + 30 L-glutamate + 14 L-glutamine + 27 L-aspartate + 48 L-alanine + 25 L-asparagine + 25 L-arginine + 27 L-threonine + 9 L-cysteine + 12 L-tryptophan + 13 L-methionine + 62 L-leucine + 47 L-valine + 52 L-isoleucine + 32 L-lysine + 23 L-proline + 12 L-histidine + 37 L-phenylalanine + 30 L-tyrosine  (cytoplasm)

5612. KLMA_40123_cycle_accumulation
   KLMA_40123_misf -> KLMA_40123_misf2  (endoplasmic reticulum)

5613. KLMA_40123 Mature
   KLMA_40123[Golgi] -> KLMA 40123 mature[Golgi]  (Golgi)

5614. KLMA 40126 M9 ERAD2B
   KLMA_40126_M9_misf -> KLMA_40126_M9_misf_G1  (endoplasmic reticulum)

5615. KLMA 40126 M9 GPImisfoldII
   KLMA_40126_M9_misf_G3 -> KLMA_40126_M9_misf_G4  (endoplasmic reticulum)

5616. KLMA 40126 M9 sec Cue1p Ubc6p Ubc7p Hrd1p Hrd3p Der1p complex
   KLMA_40126_M9_misf_G4 -> KLMA_40126_M9_misf_G5  (endoplasmic reticulum)

5617. KLMA 40126 M9 ERADM2 sec Cue1p Ubc6p Ubc7p Doa10p complex
   KLMA_40126_M9_misf_G4 -> KLMA_40126_M9_misf_G5  (endoplasmic reticulum)

5618. KLMA_40126_degradation_misfolding_c
   KLMA 40126 misfolding -> KLMA 40126 subunit  (cytoplasm)

5619. r_KLMA_40126_subunit_degradation
   270 ATP + 270 H2O + KLMA 40126 subunit -> 270 H+ + 270 ADP + 270 phosphate + 14 L-glycine + 17 L-serine + 7 L-glutamate + 5 L-glutamine + 10 L-aspartate + 14 L-alanine + 4 L-asparagine + 7 L-arginine + 13 L-threonine + 3 L-cysteine + 3 L-tryptophan + 4 L-methionine + 25 L-leucine + 16 L-valine + 18 L-isoleucine + 17 L-lysine + 8 L-proline + 7 L-histidine + 7 L-phenylalanine + 10 L-tyrosine  (cytoplasm)

5620. KLMA 40126 M9 cycle accumulation
   KLMA_40126_M9_misf -> KLMA_40126_M9_misf2  (endoplasmic reticulum)

5621. KLMA 40126 M8 GLNG Golgi N linked glycosylation I sec Och1p complex
   GDP-alpha-D-mannose[Golgi] + KLMA 40126 M8[Golgi] -> GDP[Golgi] + KLMA 40126 M8 GNG G1[Golgi]  (Golgi)

5622. KLMA 40126 M8 GLNG Golgi N linked glycosylation II sec MPOLI complex
   GDP-alpha-D-mannose[Golgi] + KLMA 40126 M8 GNG G1[Golgi] -> GDP[Golgi] + KLMA 40126 M8 GNG G2[Golgi]  (Golgi)

5623. KLMA 40126 M8 GLNG Golgi N linked glycosylation III sec MPoLII complex
   7.8 GDP-alpha-D-mannose[Golgi] + KLMA 40126 M8 GNG G2[Golgi] -> 7.8 GDP[Golgi] + KLMA 40126 M8 GNG G3[Golgi]  (Golgi)

5624. KLMA 40126 M8 GLNG Golgi N linked glycosylation II sec Mnn1p Mnn2p Mnn5p complex
   GDP-alpha-D-mannose[Golgi] + KLMA 40126 M8 GNG G3[Golgi] -> GDP[Golgi] + KLMA 40126 M8 GNG G4[Golgi]  (Golgi)

5625. KLMA_40126_M8_GNG_G4 Mature
   KLMA 40126 M8 GNG G4[Golgi] -> KLMA 40126 M8 GNG G4 mature[Golgi]  (Golgi)

5626. KLMA_40139 folding into m
   KLMA 40139 peptide -> KLMA 40139 folding  (mitochondrion)

5627. KLMA_40139 Misfolding
   KLMA 40139 folding -> KLMA 40139 misfolding  (mitochondrion)

5628. KLMA_40139 Misfolding
   KLMA 40139 misfolding -> KLMA 40139 subunit  (mitochondrion)

5629. KLMA_40147_ERAD2B
   KLMA_40147_misf -> KLMA_40147_misf_G1  (endoplasmic reticulum)

5630. KLMA_40147_ER no real function3
   KLMA_40147_misf_G1 -> KLMA_40147_misf_G2  (endoplasmic reticulum)

5631. KLMA_40147_ER no real function4
   KLMA_40147_misf_G2 -> KLMA_40147_misf_G3  (endoplasmic reticulum)

5632. KLMA 40147 GPImisfoldII
   KLMA_40147_misf_G3 -> KLMA_40147_misf_G4  (endoplasmic reticulum)

5633. KLMA_40147_Survaliancecplx formation of misfoled protein_Yos9p_Hrd3p_Hrd1p_Usa1p_Der1p
   KLMA_40147_misf_G4 -> KLMA_40147_misf_G5  (endoplasmic reticulum)

5634. KLMA 40147 ERAD sec Dsk2p Rad23p Uba1p complex
   KLMA 40147 misf G6 -> KLMA 40147 misfolding  (cytoplasm)

5635. KLMA_40147_degradation_misfolding_c
   KLMA 40147 misfolding -> KLMA 40147 subunit  (cytoplasm)

5636. r_KLMA_40147_subunit_degradation
   1189 ATP + 1189 H2O + KLMA 40147 subunit -> 1189 H+ + 1189 ADP + 1189 phosphate + 56 L-glycine + 75 L-serine + 38 L-glutamate + 25 L-glutamine + 52 L-aspartate + 60 L-alanine + 44 L-asparagine + 30 L-arginine + 49 L-threonine + 12 L-cysteine + 13 L-tryptophan + 14 L-methionine + 91 L-leucine + 84 L-valine + 65 L-isoleucine + 56 L-lysine + 45 L-proline + 27 L-histidine + 37 L-phenylalanine + 43 L-tyrosine  (cytoplasm)

5637. KLMA_40147_cycle_accumulation
   KLMA_40147_misf -> KLMA_40147_misf2  (endoplasmic reticulum)

5638. KLMA_40147 Mature
   KLMA_40147[Golgi] -> KLMA 40147 mature[Golgi]  (Golgi)

5639. KLMA 40152 GPI G6 M9 ERAD2B
   KLMA_40152_GPI_G6_M9_misf -> KLMA_40152_GPI_G6_M9_misf_G1  (endoplasmic reticulum)

5640. KLMA_40152_GPI_G6_M9_Survaliancecplx formation of misfoled protein_Yos9p_Hrd3p_Hrd1p_Usa1p_Der1p
   KLMA_40152_GPI_G6_M9_misf_G4 -> KLMA_40152_GPI_G6_M9_misf_G5  (endoplasmic reticulum)

5641. KLMA_40152_degradation_misfolding_c
   KLMA 40152 misfolding -> KLMA 40152 subunit  (cytoplasm)

5642. r_KLMA_40152_subunit_degradation
   301 ATP + 301 H2O + KLMA 40152 subunit -> 301 H+ + 301 ADP + 301 phosphate + 10 L-glycine + 14 L-serine + 16 L-glutamate + 8 L-glutamine + 17 L-aspartate + 7 L-alanine + 20 L-asparagine + 9 L-arginine + 10 L-threonine + 2 L-cysteine + 4 L-tryptophan + 9 L-methionine + 22 L-leucine + 17 L-valine + 20 L-isoleucine + 21 L-lysine + 3 L-proline + 4 L-histidine + 12 L-phenylalanine + 8 L-tyrosine  (cytoplasm)

5643. KLMA 40152 GPI G6 M9 cycle accumulation
   KLMA_40152_GPI_G6_M9_misf -> KLMA_40152_GPI_G6_M9_misf2  (endoplasmic reticulum)

5644. KLMA 40152 GPI G6 M8 GLNG Golgi N linked glycosylation I sec Och1p complex
   2 GDP-alpha-D-mannose[Golgi] + KLMA 40152 GPI G6 M8[Golgi] -> 2 GDP[Golgi] + KLMA 40152 GPI G6 M8 GNG G1[Golgi]  (Golgi)

5645. KLMA 40152 GPI G6 M8 GLNG Golgi N linked glycosylation II sec MPOLI complex
   2 GDP-alpha-D-mannose[Golgi] + KLMA 40152 GPI G6 M8 GNG G1[Golgi] -> 2 GDP[Golgi] + KLMA 40152 GPI G6 M8 GNG G2[Golgi]  (Golgi)